One subsystem of Path2Models BMID000000141244, a genome-scale metabolic model of Salmonella enterica subsp. enterica serovar Typhimurium str. 798: 6 reactions and 6 genes.
The model assigns no subsystems; reactions are grouped by the KEGG pathway of their KEGG reaction, so a group may be only a fragment of its pathway. Arrows are two-way because the pipeline did not curate directions.

1. R07899, EC 2.3.1.16
   CoA + OPC4-3-ketoacyl-CoA <-> acetyl-CoA(4-) + jasmonoyl-CoA  (intracellular)
   Genes: UMN798_2577 or MetaCyc_GH9O_576_MONOMER or MetaCyc_GH9O_4928_MONOMER

2. R07902, EC 3.1.2.20, 3.2.1.-
   H2O + jasmonoyl-CoA <-> H(+) + CoA + (+)-7-iso-jasmonate  (intracellular)
   Genes: MetaCyc_GH9O_3103_MONOMER

3. R07895, EC 2.3.1.16
   CoA + OPC6-3-ketoacyl-CoA <-> acetyl-CoA(4-) + OPC4-CoA  (intracellular)
   Genes: UMN798_2577 or MetaCyc_GH9O_576_MONOMER or MetaCyc_GH9O_4928_MONOMER

4. R07891, EC 2.3.1.16
   CoA + OPC8-3-ketoacyl-CoA <-> acetyl-CoA(4-) + OPC6-CoA  (intracellular)
   Genes: UMN798_2577 or MetaCyc_GH9O_576_MONOMER or MetaCyc_GH9O_4928_MONOMER

5. R07859, EC 3.1.1.4
   alpha-linolenate + 1-acylglycerophosphocholine <-> a 1,2-diacyl-sn-glycero-3-phosphocholine + H2O  (intracellular)
   Genes: UMN798_4296 or MetaCyc_GH9O_4900_MONOMER

6. R07860, EC 3.1.1.32
   2-acylglycerophosphocholine + alpha-linolenate <-> a 1,2-diacyl-sn-glycero-3-phosphocholine + H2O  (intracellular)
   Genes: UMN798_4296

Subsystem: alpha-Linolenic acid metabolism